One subsystem of Model Exported from COBRA Toolbox (hongzhonglu/yeast_GEM_multi_omics_analysis), a genome-scale metabolic model of Saccharomyces cerevisiae S288C: 10 reactions and 53 genes.

1. ATP synthase
   ADP + 3 H+ + phosphate => ATP + 2 H+ + H2O  (cytoplasm)
   Genes: ATP8 [Q0080] and ATP6 [Q0085] and OLI1 [Q0130] and ATP1 [YBL099W] and ATP3 [YBR039W] and ATP16 [YDL004W] and ATP5 [YDR298C] and ATP17 [YDR377W] and ATP2 [YJR121W] and ATP7 [YKL016C] and ATP14 [YLR295C] and ATP18 [YML081C-A] and ATP4 [YPL078C] and ATP15 [YPL271W] and TIM11 [YDR322C-A] and ATP20 [YPR020W] and ATP19 [YOL077W-A]

2. inorganic diphosphatase
   diphosphate + H2O => H+ + 2 phosphate  (cytoplasm)
   Genes: IPP1 [YBR011C]

3. NADH dehydrogenase, cytosolic/mitochondrial
   H+ + NADH + ubiquinone-6 => NAD + ubiquinol-6  (cytoplasm)
   Genes: NDE2 [YDL085W] or NDE1 [YMR145C]

4. NADH:ubiquinone oxidoreductase
   H+ + NADH + ubiquinone-6 => NAD + ubiquinol-6  (cytoplasm)
   Genes: NDI1 [YML120C]

5. polyphosphate phosphohydrolase, v
   H2O + polyphosphate <=> H+ + 2 phosphate  (cytoplasm)
   Genes: PPX1 [YHR201C] or PPN1 [YDR452W]
   Note: Volatile esters and polyphosphate curation (PR #337)

6. polyphosphate phosphohydrolase, m
   H2O + polyphosphate <=> H+ + 2 phosphate  (cytoplasm)
   Genes: PPX1 [YHR201C] or PPN1 [YDR452W]
   Note: Volatile esters and polyphosphate curation (PR #337)

7. polyphosphate phosphohydrolase, n
   H2O + polyphosphate <=> H+ + 2 phosphate  (cytoplasm)
   Genes: PPX1 [YHR201C] or PPN1 [YDR452W]
   Note: Volatile esters and polyphosphate curation (PR #337)

8. ferrocytochrome-c:oxygen oxidoreductase
   ferrocytochrome c + 1.266 H+ + 0.25 oxygen => ferricytochrome c + 0.633 H+ + 0.5 H2O  (cytoplasm)
   Genes: (COX1 [Q0045] and COX2 [Q0250] and COX3 [Q0275] and COX9 [YDL067C] and CYC7 [YEL039C] and COX4 [YGL187C] and COX13 [YGL191W] and COX6 [YHR051W] and COX5B [YIL111W] and COX12 [YLR038C] and COX8 [YLR395C] and COX7 [YMR256C]) or (COX1 [Q0045] and COX2 [Q0250] and COX3 [Q0275] and COX9 [YDL067C] and CYC7 [YEL039C] and COX4 [YGL187C] and COX13 [YGL191W] and COX6 [YHR051W] and COX12 [YLR038C] and COX8 [YLR395C] and COX7 [YMR256C] and COX5A [YNL052W]) or (COX1 [Q0045] and COX2 [Q0250] and COX3 [Q0275] and COX9 [YDL067C] and COX4 [YGL187C] and COX13 [YGL191W] and COX6 [YHR051W] and COX5B [YIL111W] and CYC1 [YJR048W] and COX12 [YLR038C] and COX8 [YLR395C] and COX7 [YMR256C]) or (COX1 [Q0045] and COX2 [Q0250] and COX3 [Q0275] and COX9 [YDL067C] and COX4 [YGL187C] and COX13 [YGL191W] and COX6 [YHR051W] and CYC1 [YJR048W] and COX12 [YLR038C] and COX8 [YLR395C] and COX7 [YMR256C] and COX5A [YNL052W]) or (COX1 [Q0045] and COX2 [Q0250] and COX3 [Q0275] and COX9 [YDL067C] and COX23 [YHR116W] and COX20 [YDR231C] and COX18 [YGR062C] and COX16 [YJL003W] and COX11 [YPL132W] and COX19 [YLL018C-A])
   Note: MetaNetX ID curated (PR #220)

9. ubiquinol:ferricytochrome c reductase
   2 ferricytochrome c + 1.266 H+ + ubiquinol-6 => 2 ferrocytochrome c + 2.532 H+ + ubiquinone-6  (cytoplasm)
   Genes: (COB [Q0105] and COR1 [YBL045C] and QCR7 [YDR529C] and RIP1 [YEL024W] and CYC7 [YEL039C] and QCR6 [YFR033C] and QCR9 [YGR183C] and QCR10 [YHR001W-A] and QCR8 [YJL166W] and CYT1 [YOR065W] and QCR2 [YPR191W]) or (COB [Q0105] and COR1 [YBL045C] and QCR7 [YDR529C] and RIP1 [YEL024W] and QCR6 [YFR033C] and QCR9 [YGR183C] and QCR10 [YHR001W-A] and QCR8 [YJL166W] and CYC1 [YJR048W] and CYT1 [YOR065W] and QCR2 [YPR191W])

10. thiosulfate:ferricytochrome-c oxidoreductase
   2 ferricytochrome c + 2 thiosulfate <=> 2 ferrocytochrome c + tetrathionate  (cytoplasm)
   Note: added after the Biolog update (PR #149); R00029;tetrathionate_S Source | MetaNetX ID curated (PR #220) | KEGG ID curated (PR #220) | model.S(2597,3743) curated (PR #222) | model.S(2598,3743) curated (PR #222)

Genes: ATP8, ATP6, OLI1, ATP1, ATP3, ATP16, ATP5, ATP17, ATP2, ATP7, ATP14, ATP18, ATP4, ATP15, TIM11, ATP20, ATP19, COX1, COX2, COX3, COX9, CYC7, COX4, COX13, COX6, COX5B, COX12, COX8, COX7, COX5A, CYC1, COX23, COX20, COX18, COX16, COX11, COX19, COB, COR1, QCR7, RIP1, QCR6, QCR9, QCR10, QCR8, CYT1, QCR2, IPP1, NDE2, NDE1, NDI1, PPX1, PPN1

Subsystem: Oxidative phosphorylation